One subsystem of Path2Models BMID000000142131, a genome-scale metabolic model of Spirochaeta thermophila (strain ATCC 700085 / DSM 6578 / Z-1203): 7 reactions and 7 genes.
The model assigns no subsystems; reactions are grouped by the KEGG pathway of their KEGG reaction, so a group may be only a fragment of its pathway. Arrows are two-way because the pipeline did not curate directions.

reaction | equation | compartment | EC | gene rule | PMID
Hydrogen selenide:NADP+ oxidoreductase | 2 H(+) + 3 H2O + 3 NADP(+) + hydrogen selenide <=> 5 H(+) + selenous acid + 3 NADPH | intracellular | 1.8.1.2, 1.8.1.9 | Spith_1406 | -
L-selenocysteine selenide-lyase (L-alanine-forming) | H(+) + L-alanine zwitterion + an oxidized electron acceptor + hydrogen selenide <=> AH2 + L-selenocysteine zwitterion | intracellular | 4.4.1.16 | Spith_0594 | -
ATP:selenate adenylyltransferase | 2 H(+) + selenic acid + ATP <=> 2 H(+) + diphosphate(3-) + adenosine 5'-phosphoselenate | intracellular | 2.7.7.4 | Spith_1677 or Spith_1678 | -
Selenomethionine:tRNAMet ligase (AMP-forming) | diphosphate(3-) + AMP + Sem-tRNA(Met) <=> L-selenomethionine + ATP + tRNA(Met) | intracellular | 6.1.1.10 | Spith_0311 | -
5-methyltetrahydropteroyltri-L-glutamate:L-selenohomocysteine Se-methyltransferase | 5 H(+) + L-selenomethionine + tetrahydropteroyltri-L-glutamate(4-) <=> 5 H(+) + selenohomocysteine + 5-methyltetrahydropteroyltri-L-glutamate(4-) | intracellular | 2.1.1.13, 2.1.1.14 | Spith_0199 or Spith_1727 | -
Se-methyl-L-selenocysteine methaneselenol-lyase (deaminating; pyruvate-forming) | H2O + Se-methyl-L-selenocysteine zwitterion <=> NH4(+) + pyruvate + methylselenol | intracellular | 4.4.1.16 | Spith_0594 | -
methaneselenol:NADP+ oxidoreductase | 2 H2O + 2 NADP(+) + methylselenol <=> 2 H(+) + Methylselenic acid + 2 NADPH | intracellular | 1.8.1.9 | Spith_1406 | -

Genes: Spith_1406, Spith_0311, Spith_0594, Spith_1677, Spith_1678, Spith_0199, Spith_1727

Subsystem: Selenocompound metabolism